Starch and sucrose metabolism in an organism or community that the file does not name
Subsystem of iABA974 (AzizBenA/iABA974_SoF1_GEM), a genome-scale metabolic model of an organism or community that the file does not name. It holds 6 reactions and 2 genes.
The model file names no subsystems; reactions are grouped by the subsystem or pathway that their identifiers have in BiGG, VMH, KEGG or MetaCyc, so a group may be only a fragment of its pathway.

1. FFSD_2
   H2O + Sucrose 6-phosphate => Beta-D-fructose + D-Glucose 6-phosphate  (cytosol)

2. Maltose 6  phosphate glucosidase (MAL6PG), EC 3.2.1.122
   H2O + Maltose 6'-phosphate <=> D-Glucose 6-phosphate + D-Glucose  (cytosol)

3. RXN-12960 (MAK)
   ATP + Maltose <=> ADP + H+ + Alpha-maltose 1-phosphate  (cytosol)
   Genes: AAFOLC_07940

4. Maltosyltransferase  4 units specific (MALTT)
   2 Alpha-maltose 1-phosphate => Glycogen 4 units linear glucan + 2 Phosphate  (cytosol)

5. Glycogen phosphorylase  4 units (GLCP3)
   Glycogen 4 units linear glucan + 4 Phosphate => 4 D-Glucose 1-phosphate  (cytosol)

6. Alpha glucosidase (MALT), EC 3.2.1.20
   H2O + Maltose => 2 D-Glucose  (cytosol)
   Genes: AAFOLC_07945